A KEGG organism pathway
Organism: Psychrosphaera ytuae (Prokaryotes > Bacteria > other Gammaproteobacteria > Psychrosphaera)
Genes are placed on KEGG's reference pathway by orthology. The organism may not use every step.

Reactions:
* Phenol => 4-Hydroxybenzoate. 4-Hydroxybenzoate <=> Phenol + CO2 (R01238, EC 4.1.1.61). Catalysed by flavin prenyltransferase: J1N51_07000.
* 1-Hydroxymethylnaphthalene => 1-Naphthaldehyde. 1-Hydroxymethylnaphthalene + NAD+ <=> 1-Naphthaldehyde + NADH + H+ (R06917, EC 1.1.1.1). Catalysed by S-(hydroxymethyl)glutathione dehydrogenase / alcohol dehydrogenase: J1N51_12745.
* (2-Naphthyl)methanol => 2-Naphthaldehyde. (2-Naphthyl)methanol + NAD+ <=> 2-Naphthaldehyde + NADH + H+ (R06927, EC 1.1.1.1). Catalysed by S-(hydroxymethyl)glutathione dehydrogenase / alcohol dehydrogenase: J1N51_12745.

Name of this pathway: Degradation of aromatic compounds - Psychrosphaera ytuae
KEGG pathway psym01220
Class: Pathway map

Microorganisms are known to be capable of degrading diverse chemical substances including man-made chemicals in the environment that are mostly aromatic compounds. This diagram illustrates combination patterns of reaction modules for biodegradation of aromatic compounds, consisting of three main types of ring dihydroxylation modules, followed by meta- or ortho-cleavage modules, together with an optional preprocessing module for converting methyl group to carboxyl group on the aromatic ring.
